Path2Models BMID000000140613: Carbon fixation in photosynthetic organisms
Organism: Haemophilus parasuis serovar 5 (strain SH0165)
19 reactions and 33 genes.
The model assigns no subsystems; reactions are grouped by the KEGG pathway of their KEGG reaction, so a group may be only a fragment of its pathway. Arrows are two-way because the pipeline did not curate directions.

1. D-fructose-1,6-bisphosphate D-glyceraldehyde-3-phosphate-lyase (glycerone-phosphate-forming), EC 4.1.2.13
   D-fructofuranose 1,6-bisphosphate(4-) ⇌ D-glyceraldehyde 3-phosphate + glycerone phosphate  (intracellular)
   Genes: HAPS_2132 or MetaCyc_GH24_1867_MONOMER or MetaCyc_GH24_2133_MONOMER

2. D-glyceraldehyde-3-phosphate:NAD+ oxidoreductase (phosphorylating), EC 1.2.1.12, 1.2.1.13, 1.2.1.59
   H(+) + NADH(2-) + 3-phosphonato-D-glyceroyl phosphate(4-) ⇌ D-glyceraldehyde 3-phosphate + NAD(+) + phosphate  (intracellular)
   Genes: HAPS_0001

3. D-glyceraldehyde-3-phosphate aldose-ketose-isomerase, EC 5.3.1.1
   glycerone phosphate ⇌ D-glyceraldehyde 3-phosphate  (intracellular)
   Genes: HAPS_1747 or MetaCyc_GH24_1747_MONOMER

4. Sedoheptulose-7-phosphate:D-glyceraldehyde-3-phosphate glycolaldehyde transferase, EC 2.2.1.1
   sedoheptulose 7-phosphate(2-) + D-glyceraldehyde 3-phosphate ⇌ D-xylulose 5-phosphate(2-) + D-ribose 5-phosphate  (intracellular)
   Genes: HAPS_0975 or MetaCyc_GH24_975_MONOMER

5. D-ribose-5-phosphate aldose-ketose-isomerase, EC 5.3.1.20, 5.3.1.6
   D-ribulose 5-phosphate(2-) ⇌ D-ribose 5-phosphate  (intracellular)
   Genes: HAPS_1044 or MetaCyc_GH24_1044_MONOMER

6. D-Ribulose-5-phosphate 3-epimerase, EC 5.1.3.1
   D-xylulose 5-phosphate(2-) ⇌ D-ribulose 5-phosphate(2-)  (intracellular)
   Genes: HAPS_1800 or MetaCyc_GH24_1800_MONOMER

7. D-Fructose 6-phosphate:D-glyceraldehyde-3-phosphate glycolaldehyde transferase, EC 2.2.1.1
   D-xylulose 5-phosphate(2-) + D-erythrose 4-phosphate(2-) ⇌ D-glyceraldehyde 3-phosphate + beta-D-fructofuranose 6-phosphate(2-)  (intracellular)
   Genes: HAPS_0975 or MetaCyc_GH24_975_MONOMER

8. D-glyceraldehyde-3-phosphate:NADP+ oxidoreductase (phosphorylating), EC 1.2.1.13, 1.2.1.59
   H(+) + 3-phosphonato-D-glyceroyl phosphate(4-) + NADPH ⇌ NADP(+) + D-glyceraldehyde 3-phosphate + phosphate  (intracellular)
   Genes: HAPS_0001 or MetaCyc_GH24_1_MONOMER

9. (S)-Malate:NADP+ oxidoreductase(oxaloacetate-decarboxylating), EC 1.1.1.38, 1.1.1.39, 1.1.1.40, 4.1.1.3
   CO(2) + pyruvate + NADPH ⇌ NADP(+) + (S)-malate  (intracellular)
   Genes: HAPS_2176 or MetaCyc_GH24_981_MONOMER or MetaCyc_GH24_1811_MONOMER or MetaCyc_GH24_2176_MONOMER

10. (S)-malate:NAD+ oxidoreductase, EC 1.1.1.299, 1.1.1.37, 1.1.1.38
   H(+) + NADH(2-) + oxaloacetate ⇌ NAD(+) + (S)-malate  (intracellular)
   Genes: HAPS_0981

11. (S)-malate:NAD+ oxidoreductase (decarboxylating), EC 1.1.1.38, 1.1.1.39, 1.1.1.40, 4.1.1.3
   NAD(+) + (S)-malate ⇌ NADH(2-) + CO(2) + pyruvate  (intracellular)
   Genes: HAPS_2176 or MetaCyc_GH24_981_MONOMER or MetaCyc_GH24_1811_MONOMER or MetaCyc_GH24_2176_MONOMER

12. ATP:oxaloacetate carboxy-lyase (transphosphorylating;phosphoenolpyruvate-forming), EC 4.1.1.49
   CO(2) + ADP + phosphoenolpyruvate ⇌ ATP + oxaloacetate  (intracellular)
   Genes: HAPS_0717 or HAPS_0357 or MetaCyc_GH24_357_MONOMER or MetaCyc_GH24_717_MONOMER

13. L-Aspartate:2-oxoglutarate aminotransferase, EC 2.6.1.1
   oxaloacetate + L-glutamate ⇌ 2-oxoglutarate + L-aspartate(1-)  (intracellular)
   Genes: HAPS_0403 or HAPS_1258 or MetaCyc_GH24_1258_MONOMER

14. L-Alanine:2-oxoglutarate aminotransferase, EC 2.6.1.2
   pyruvate + L-glutamate ⇌ 2-oxoglutarate + L-alanine zwitterion  (intracellular)
   Genes: HAPS_1258 or HAPS_1913 or HAPS_0403

15. phosphate:oxaloacetate carboxy-lyase (adding phosphate;phosphoenolpyruvate-forming), EC 4.1.1.31
   H(+) + oxaloacetate + phosphate ⇌ CO(2) + H2O + phosphoenolpyruvate  (intracellular)
   Genes: HAPS_0357 or HAPS_0717

16. (S)-malate:NADP+ oxidoreductase, EC 1.1.1.299, 1.1.1.82
   H(+) + oxaloacetate + NADPH ⇌ NADP(+) + (S)-malate  (intracellular)
   Genes: HAPS_0981 or MetaCyc_GH24_981_MONOMER or MetaCyc_GH24_1811_MONOMER

17. D-Fructose-1,6-bisphosphate 1-phosphohydrolase, EC 3.1.3.11
   H2O + D-fructofuranose 1,6-bisphosphate(4-) ⇌ beta-D-fructofuranose 6-phosphate(2-) + phosphate  (intracellular)
   Genes: HAPS_0273 or HAPS_1200 or HAPS_2188 or MetaCyc_GH24_273_MONOMER or MetaCyc_GH24_1200_MONOMER

18. Sedoheptulose 1,7-bisphosphate D-glyceraldehyde-3-phosphate-lyase, EC 4.1.2.-, 4.1.2.13
   D-erythrose 4-phosphate(2-) + glycerone phosphate ⇌ sedoheptulose 1,7-bisphosphate(4-)  (intracellular)
   Genes: HAPS_2132

19. ATP:3-phospho-D-glycerate 1-phosphotransferase, EC 2.7.2.3
   3-phosphonato-D-glyceroyl phosphate(4-) + ADP ⇌ 3-phospho-D-glycerate + ATP  (intracellular)
   Genes: HAPS_2131 or MetaCyc_GH24_2131_MONOMER

Genes: HAPS_2132, MetaCyc_GH24_1867_MONOMER, MetaCyc_GH24_2133_MONOMER, HAPS_0001, HAPS_1747, MetaCyc_GH24_1747_MONOMER, HAPS_0273, HAPS_1200, HAPS_2188, MetaCyc_GH24_273_MONOMER, MetaCyc_GH24_1200_MONOMER, HAPS_2131, MetaCyc_GH24_2131_MONOMER, HAPS_0717, HAPS_0357, MetaCyc_GH24_357_MONOMER, MetaCyc_GH24_717_MONOMER, HAPS_0981, HAPS_0975, MetaCyc_GH24_975_MONOMER, HAPS_1044, MetaCyc_GH24_1044_MONOMER, HAPS_1800, MetaCyc_GH24_1800_MONOMER, HAPS_0403, HAPS_1258, MetaCyc_GH24_1258_MONOMER, HAPS_1913, HAPS_2176, MetaCyc_GH24_981_MONOMER, MetaCyc_GH24_1811_MONOMER, MetaCyc_GH24_2176_MONOMER, MetaCyc_GH24_1_MONOMER